# Carbon fixation pathways in prokaryotes - Escherichia coli O45:K1:H7 S88 (ExPEC)
KEGG pathway ecz00720
Organism: Escherichia coli O45:K1:H7 S88 (ExPEC) (Prokaryotes > Bacteria > Enterobacteria > Escherichia)
Genes are placed on KEGG's reference pathway by orthology. The organism may not use every step.
Class: Metabolism > Energy metabolism

[Phosphate acetyltransferase-acetate kinase pathway, acetyl-CoA => acetate (module M00579, complete in this genome)]
1) Acetyl-CoA <=> Acetyl phosphate. Acetyl-CoA + Orthophosphate <=> CoA + Acetyl phosphate (R00230, EC 2.3.1.8). Catalysed by phosphate acetyltransferase: pta (ECS88_2444).
2) Acetyl phosphate <=> Acetate. ATP + Acetate <=> ADP + Acetyl phosphate (R00315, EC 2.7.2.1). Catalysed by acetate kinase: ackA (ECS88_2443).

[Reductive citrate cycle (Arnon-Buchanan cycle) (module M00173, partly present)]
1) Acetyl-CoA => Pyruvate. 2 Reduced ferredoxin + Acetyl-CoA + CO2 + 2 H+ <=> 2 Oxidized ferredoxin + Pyruvate + CoA (R01196, EC 1.2.7.1). Catalysed by pyruvate-ferredoxin/flavodoxin oxidoreductase: ydbK (ECS88_1493). Alternatively: Pyruvate + CoA + Oxidized flavodoxin <=> Acetyl-CoA + CO2 + Reduced flavodoxin (R10866, EC 1.2.8.1). Catalysed by pyruvate-ferredoxin/flavodoxin oxidoreductase: ydbK.
2) Pyruvate => Phosphoenolpyruvate. ATP + Pyruvate + H2O <=> AMP + Phosphoenolpyruvate + Orthophosphate (R00199, EC 2.7.9.2). Catalysed by pyruvate, water dikinase: pps (ECS88_1753).
3) Phosphoenolpyruvate => Oxaloacetate. Orthophosphate + Oxaloacetate <=> H2O + Phosphoenolpyruvate + CO2 (R00345, EC 4.1.1.31). Catalysed by phosphoenolpyruvate carboxylase: ppc (ECS88_4411).
4) Oxaloacetate => (S)-Malate. (S)-Malate + NAD+ <=> Oxaloacetate + NADH + H+ (R00342, EC 1.1.1.37). Catalysed by malate dehydrogenase: mdh (ECS88_3612).
5) (S)-Malate <=> Fumarate. (S)-Malate <=> Fumarate + H2O (R01082, EC 4.2.1.2). Catalysed by fumarate hydratase D: ydhZ (ECS88_1723); fumarate hydratase, class I: fumA (ECS88_1658), fumB (ECS88_4623); fumarate hydratase, class II: fumC (ECS88_1657); fumarate hydratase E: yggD (ECS88_3210).
6) Fumarate <=> Succinate. Quinone + Succinate <=> Hydroquinone + Fumarate (R02164, EC 1.3.5.1). Catalysed by succinate dehydrogenase flavoprotein subunit: sdhA (ECS88_0749); succinate dehydrogenase iron-sulfur subunit: sdhB (ECS88_0750); succinate dehydrogenase cytochrome b subunit: sdhC (ECS88_0747); succinate dehydrogenase membrane anchor subunit: sdhD (ECS88_0748); succinate dehydrogenase flavoprotein subunit: frdA (ECS88_4742); succinate dehydrogenase iron-sulfur subunit: frdB (ECS88_4741); succinate dehydrogenase subunit C: frdC (ECS88_4740); succinate dehydrogenase subunit D: frdD (ECS88_4739).
7) Succinate => Succinyl-CoA. ATP + Succinate + CoA <=> ADP + Orthophosphate + Succinyl-CoA (R00405, EC 6.2.1.5). Catalysed by succinyl-CoA synthetase alpha subunit: sucD (ECS88_0754), sucD (ECS88_4538); succinyl-CoA synthetase beta subunit: sucC (ECS88_0753), sucC (ECS88_4537).
8) Succinyl-CoA => 2-Oxoglutarate. Reaction R01197. No gene is listed for this step.
9) 2-Oxoglutarate => Isocitrate. Isocitrate + NADP+ <=> 2-Oxoglutarate + CO2 + NADPH + H+ (R00267, EC 1.1.1.42). Catalysed by isocitrate dehydrogenase: icd (ECS88_1151).
10) Isocitrate => cis-Aconitate. Isocitrate <=> cis-Aconitate + H2O (R01900, EC 4.2.1.3). Catalysed by aconitate hydratase: acnA (ECS88_1416), ybhJ (ECS88_0788); aconitate hydratase 2 / 2-methylisocitrate dehydratase: acnB (ECS88_0127).
11) cis-Aconitate => Citrate. Citrate <=> cis-Aconitate + H2O (R01325, EC 4.2.1.3). Catalysed by aconitate hydratase: acnA, ybhJ; aconitate hydratase 2 / 2-methylisocitrate dehydratase: acnB.
12) Citrate => (3S)-Citryl-CoA. Reaction R01322. No gene is listed for this step.
13) (3S)-Citryl-CoA => Oxaloacetate + Acetyl-CoA. Reaction R00354. No gene is listed for this step.

[Further reactions]
* Acetyl-CoA => Malonyl-CoA. ATP + Acetyl-CoA + HCO3- <=> ADP + Orthophosphate + Malonyl-CoA (R00742, EC 6.4.1.2). Catalysed by acetyl-CoA carboxylase, biotin carboxylase subunit: accC (ECS88_3632); acetyl-CoA carboxylase carboxyl transferase subunit alpha: accA (ECS88_0196); acetyl-CoA carboxylase carboxyl transferase subunit beta: accD (ECS88_2463); acetyl-CoA carboxylase biotin carboxyl carrier protein: accB (ECS88_3631).
* Acetoacetyl-CoA => Acetyl-CoA. 2 Acetyl-CoA <=> CoA + Acetoacetyl-CoA (R00238, EC 2.3.1.9). Catalysed by acetyl-CoA C-acetyltransferase: atoB (ECS88_2373), yqeF (ECS88_3141).
* CO2 => Formate. CO2 + Hydrogen <=> Formate (R12754, EC 1.17.98.5). Catalysed by formate dehydrogenase (hydrogenase) / hydrogen-dependent carbon dioxide reductase: fdhF (ECS88_4577).
* 10-Formyltetrahydrofolate => 5,10-Methenyltetrahydrofolate. 5,10-Methenyltetrahydrofolate + H2O <=> 10-Formyltetrahydrofolate + H+ (R01655, EC 3.5.4.9). Catalysed by methylenetetrahydrofolate dehydrogenase (NADP+) / methenyltetrahydrofolate cyclohydrolase: folD (ECS88_0529).
* 5,10-Methenyltetrahydrofolate => 5,10-Methylenetetrahydrofolate. 5,10-Methylenetetrahydrofolate + NADP+ <=> 5,10-Methenyltetrahydrofolate + NADPH (R01220, EC 1.5.1.5). Catalysed by methylenetetrahydrofolate dehydrogenase (NADP+) / methenyltetrahydrofolate cyclohydrolase: folD.
* 5,10-Methylenetetrahydrofolate => 5-Methyltetrahydrofolate. 5-Methyltetrahydrofolate + NAD+ <=> 5,10-Methylenetetrahydrofolate + NADH + H+ (R07168, EC 1.5.1.54). Catalysed by methylenetetrahydrofolate reductase (NADH): metF (ECS88_4397).
* Acetate => Acetyl-CoA. ATP + Acetate + CoA <=> AMP + Diphosphate + Acetyl-CoA (R00235, EC 6.2.1.1). Catalysed by acetyl-CoA synthetase: acs (ECS88_4562).

[Modules complete in this genome]
* Phosphate acetyltransferase-acetate kinase pathway, acetyl-CoA => acetate (M00579)
